Pathway: RNA degradation - Methanococcus maripaludis S2
KEGG pathway mmp03018
Organism: Methanococcus maripaludis S2 (Prokaryotes > Archaea > Methanobacteriota > Methanococcus)
Genes are placed on KEGG's reference pathway by orthology. The organism may not use every step.
Class: Genetic Information Processing > Folding, sorting and degradation

## Genes
* eno (MMP0396): Enolase [K01689; EC 4.2.1.11]
* MMP0457: Probable ATP dependent RNA helicase [K05592; EC 5.6.2.7]
* MMP0044: conserved hypothetical protein [K12574; EC 3.1.-.-]
